A KEGG organism pathway
Organism: Corynebacterium pseudotuberculosis PAT10 (Prokaryotes > Bacteria > Actinomycetota > Corynebacterium)
The steps and any description are KEGG's general ones. This genome's genes are matched to them by orthology.

Genes:
- rfe (CpPAT10_0839): Undecaprenyl-phosphate alpha-N-acetylglucosaminyl 1-phosphate transferase [K02851; EC 2.7.8.33, 2.7.8.35]
- cysE (CpPAT10_1700): Serine acetyltransferase [K00640; EC 2.3.1.30]

The pathway described above: Exopolysaccharide biosynthesis - Corynebacterium pseudotuberculosis PAT10
KEGG pathway cpz00543
Class: Metabolism > Glycan biosynthesis and metabolism
